1777880.0 (lanl/friendlyNets): Folate biosynthesis
Organism: Streptococcus sp. DD12
15 reactions and 11 genes.
The model file names no subsystems; reactions are grouped by the subsystem or pathway that their identifiers have in BiGG, VMH, KEGG or MetaCyc, so a group may be only a fragment of its pathway.

1. 2-amino-4-hydroxy-6-(D-erythro-1,2,3-trihydroxypropyl)-7,8-dihydropteridine glycolaldehyde-lyase, EC 4.1.2.25
   Dihydroneopterin <=> Glycolaldehyde + 6-hydroxymethyl dihydropterin  (cytosol)
   Genes: WP_066914522.1

2. ATP:2-amino-4-hydroxy-6-hydroxymethyl-7,8-dihydropteridine 6'-pyrophosphotransferase, EC 2.7.6.3
   ATP + 6-hydroxymethyl dihydropterin => AMP + H+ + 2-Amino-4-hydroxy-6-hydroxymethyl-7-8-dihydropteridinediphosphate  (cytosol)
   Genes: WP_066914520.1

3. 2-amino-4-hydroxy-6-hydroxymethyl-7,8-dihydropteridine-diphosphate:4-aminobenzoate 2-amino-4-hydroxydihydropteridine-6-methenyltransferase, EC 2.5.1.15
   ABEE + 2-Amino-4-hydroxy-6-hydroxymethyl-7-8-dihydropteridinediphosphate => PPi + H+ + Dihydropteroate  (cytosol)
   Genes: WP_066914520.1 or WP_066914731.1

4. 2-amino-4-hydroxy-6-hydroxymethyl-7,8-dihydropteridine:4-aminobenzoate 2-amino-4-hydroxydihydropteridine-6-methenyltransferase, EC 2.5.1.15
   ABEE + 6-hydroxymethyl dihydropterin <=> H2O + Dihydropteroate  (cytosol)
   Genes: WP_066914520.1 or WP_066914731.1

5. 7,8-dihydropteroate:L-glutamate ligase (ADP-forming), EC 6.3.2.12, 6.3.2.17
   ATP + L-Glutamate + Dihydropteroate => ADP + Phosphate + H+ + Dihydrofolate  (cytosol)
   Genes: WP_066916184.1 and WP_066916184.1

6. 5,6,7,8-tetrahydrobiopterin:NAD+ oxidoreductase, EC 1.5.1.34, 1.6.99.7
   Dihydrobiopterin + NADH + H+ <=> Tetrahydrobiopterin + NAD  (cytosol)
   Genes: WP_066915048.1 or WP_066915224.1

7. 5,6,7,8-tetrahydrobiopterin:NADP+ oxidoreductase, EC 1.5.1.34
   NADPH + H+ + Dihydrobiopterin <=> NADP + Tetrahydrobiopterin  (cytosol)
   Genes: WP_066915048.1 or WP_066915224.1

8. chorismate:L-glutamine aminotransferase, EC 2.6.1.85
   L-Glutamine + Chorismate <=> L-Glutamate + ADC  (cytosol)
   Genes: WP_066914336.1 or WP_066914980.1

9. Tetrahydrofolate:L-glutamate gamma-ligase (ADP-forming), EC 6.3.2.17
   ATP + L-Glutamate + Tetrahydrofolate => THF-L-glutamate + ADP + Phosphate + H+  (cytosol)
   Genes: WP_066916184.1

10. 4-amino-4-deoxychorismate pyruvate-lyase, EC 4.1.3.38
   ADC => Pyruvate + H+ + ABEE  (cytosol)
   Genes: WP_066914980.1

11. GTP 8,9-hydrolase, EC 3.5.4.16
   H2O + GTP => Formamidopyrimidine nucleoside triphosphate  (cytosol)
   Genes: WP_066914733.1

12. formamidopyrimidine nucleoside triphosphate amidohydrolase, EC 3.5.4.16
   Formamidopyrimidine nucleoside triphosphate + H2O <=> Formate + 2,5-Diaminopyrimidine nucleoside triphosphate + H+  (cytosol)
   Genes: WP_066914733.1

13. 2,5-Diaminopyrimidine nucleoside triphosphate mutase, EC 3.5.4.16
   2,5-Diaminopyrimidine nucleoside triphosphate <=> 2,5-Diamino-6-(5'-triphosphoryl-3',4'-trihydroxy-2'-oxopentyl)- amino-4-oxopyrimidine  (cytosol)
   Genes: WP_066914733.1

14. 2-Amino-4-hydroxy-6-(erythro-1,2,3-trihydroxypropyl) dihydropteridine triphosphate hydrolase, EC 3.5.4.16
   2,5-Diamino-6-(5'-triphosphoryl-3',4'-trihydroxy-2'-oxopentyl)- amino-4-oxopyrimidine => 7,8-Dihydroneopterin 3'-triphosphate + H2O  (cytosol)
   Genes: WP_066915076.1 or WP_066914733.1

15. 7-aminomethyl-7-carbaguanine:NADP+ oxidoreductase, EC 1.7.1.13
   Base Q + 2 NADP <=> 7-Cyano-7-deazaguanine + 2 NADPH + 3 H+  (cytosol)
   Genes: WP_066914462.1